Cyanoamino acid metabolism - Pseudomonas aeruginosa YL84
KEGG pathway paeg00460
Organism: Pseudomonas aeruginosa YL84 (Prokaryotes > Bacteria > other Gammaproteobacteria > Pseudomonas)
Projected from a reference pathway through KEGG orthologs, so not all of it need apply to this organism.
Class: Metabolism > Metabolism of other amino acids

[Reactions]
* L-Asparagine => L-Aspartate. L-Asparagine + H2O <=> L-Aspartate + Ammonia (R00485, EC 3.5.1.1). Catalysed by L-asparaginase: AI22_19500.
* 3-Cyano-L-alanine => gamma-Glutamyl-beta-cyanoalanine. 3-Cyano-L-alanine + L-Glutamate <=> gamma-Glutamyl-beta-cyanoalanine + H2O (R03970, EC 2.3.2.2). Catalysed by gamma-glutamyltranspeptidase / glutathione hydrolase: AI22_15385, AI22_02075, AI22_03070.
* 3-Aminopropiononitrile => gamma-Glutamyl-beta-aminopropiononitrile. 3-Aminopropiononitrile + L-Glutamate <=> gamma-Glutamyl-beta-aminopropiononitrile + H2O (R03971, EC 2.3.2.2). Catalysed by gamma-glutamyltranspeptidase / glutathione hydrolase: AI22_15385, AI22_02075, AI22_03070.
* Dhurrin => (S)-4-Hydroxymandelonitrile. Dhurrin + H2O <=> (S)-4-Hydroxymandelonitrile + beta-D-Glucose (R10035, EC 3.2.1.21). Catalysed by beta-glucosidase: AI22_16610.
* Glycine <=> L-Serine. 5,10-Methylenetetrahydrofolate + Glycine + H2O <=> Tetrahydrofolate + L-Serine (R00945, EC 2.1.2.1). Catalysed by glycine hydroxymethyltransferase: glyA (AI22_09100), glyA (AI22_20515), glyA (AI22_04730).
* Glycine => Hydrogen cyanide. Glycine + 2 Acceptor <=> Hydrogen cyanide + CO2 + 2 Reduced acceptor (R05704, EC 1.4.99.5). Catalysed by hydrogen cyanide synthase HcnA: AI22_19020; hydrogen cyanide synthase HcnB: AI22_19025; hydrogen cyanide synthase HcnC: AI22_19030.
* Prunasin => Mandelonitrile. Prunasin + H2O <=> Mandelonitrile + D-Glucose (R02558, EC 3.2.1.21). Catalysed by beta-glucosidase: AI22_16610.
* Amygdalin => Prunasin. Prunasin + D-Glucose <=> Amygdalin + H2O (R02985, EC 3.2.1.21). Catalysed by beta-glucosidase: AI22_16610.
* Lotaustralin => (2R)-2-Hydroxy-2-methylbutanenitrile. Lotaustralin + H2O <=> (2R)-2-Hydroxy-2-methylbutanenitrile + beta-D-Glucose (R10039, EC 3.2.1.21). Catalysed by beta-glucosidase: AI22_16610.
* Linamarin => Acetone cyanohydrin. Linamarin + H2O <=> Acetone cyanohydrin + beta-D-Glucose (R10040, EC 3.2.1.21). Catalysed by beta-glucosidase: AI22_16610.
